Reactions with no subsystem in Komagataella phaffii GS115 (part 87 of 128)
Subsystem of pcSecPichia (edkerk/pcSecYeastSpecies), a genome-scale metabolic model of Komagataella phaffii GS115. It holds 18061 reactions and 849 genes.

15269. r_PAS_chr1-3_0054_peptide_translation
   3338 H2O + 1669 ATP + 1669 GTP + 32 L-Tyrosyl-tRNA(Tyr) + 53 L-Alanyl-tRNA(Ala) + 40 L-Arginyl-tRNA(Arg) + 41 L-Asparaginyl-tRNA(Asn) + 9 L-Cysteinyl-tRNA(Cys) + 30 L-Glutaminyl-tRNA(Gln) + 47 Glycyl-tRNA(Gly) + 19 L-Histidyl-tRNA(His) + 50 L-Isoleucyl-tRNA(Ile) + 82 L-Leucyl-tRNA(Leu) + 63 L-Lysine-tRNA (Lys) + 20 L-Methionyl-tRNA (Met) + 34 L-Phenylalanyl-tRNA(Phe) + 42 L-Prolyl-tRNA(Pro) + 49 L-Seryl-tRNA(Ser) + 42 L-Threonyl-tRNA(Thr) + 19 L-Tryptophanyl-tRNA(Trp) + 55 L-Valyl-tRNA(Val) + 52 L-Aspartyl-tRNA(Asp) + 55 L-Glutamyl-tRNA(Glu) → 3338 H+ + 3338 Phosphate + 1669 ADP + 1669 GDP + 32 tRNA(Tyr) + 53 tRNA(Ala) + 40 tRNA(Arg) + 41 tRNA(Asn) + 9 tRNA(Cys) + 30 tRNA(Gln) + 47 tRNA(Gly) + 19 tRNA(His) + 50 tRNA(Ile) + 82 tRNA(Leu) + 63 tRNA(Lys) + 20 tRNA(Met) + 34 tRNA(Phe) + 42 tRNA(Pro) + 49 tRNA(Ser) + 42 tRNA(Thr) + 19 tRNA(Trp) + 55 tRNA(Val) + 52 tRNA(Asp) + 55 tRNA (Glu) + PAS_chr1-3_0054_peptide  (cytoplasm)

15270. r_PAS_chr1-3_0066_peptide_translation
   3422 H2O + 1711 ATP + 1711 GTP + 34 L-Tyrosyl-tRNA(Tyr) + 39 L-Alanyl-tRNA(Ala) + 36 L-Arginyl-tRNA(Arg) + 48 L-Asparaginyl-tRNA(Asn) + 7 L-Cysteinyl-tRNA(Cys) + 37 L-Glutaminyl-tRNA(Gln) + 50 Glycyl-tRNA(Gly) + 21 L-Histidyl-tRNA(His) + 63 L-Isoleucyl-tRNA(Ile) + 96 L-Leucyl-tRNA(Leu) + 36 L-Lysine-tRNA (Lys) + 23 L-Methionyl-tRNA (Met) + 58 L-Phenylalanyl-tRNA(Phe) + 21 L-Prolyl-tRNA(Pro) + 70 L-Seryl-tRNA(Ser) + 49 L-Threonyl-tRNA(Thr) + 13 L-Tryptophanyl-tRNA(Trp) + 59 L-Valyl-tRNA(Val) + 48 L-Aspartyl-tRNA(Asp) + 47 L-Glutamyl-tRNA(Glu) → 3422 H+ + 3422 Phosphate + 1711 ADP + 1711 GDP + 34 tRNA(Tyr) + 39 tRNA(Ala) + 36 tRNA(Arg) + 48 tRNA(Asn) + 7 tRNA(Cys) + 37 tRNA(Gln) + 50 tRNA(Gly) + 21 tRNA(His) + 63 tRNA(Ile) + 96 tRNA(Leu) + 36 tRNA(Lys) + 23 tRNA(Met) + 58 tRNA(Phe) + 21 tRNA(Pro) + 70 tRNA(Ser) + 49 tRNA(Thr) + 13 tRNA(Trp) + 59 tRNA(Val) + 48 tRNA(Asp) + 47 tRNA (Glu) + PAS_chr1-3_0066_peptide  (cytoplasm)

15271. r_PAS_chr1-3_0070_peptide_translation
   1166 H2O + 583 ATP + 583 GTP + 14 L-Tyrosyl-tRNA(Tyr) + 13 L-Alanyl-tRNA(Ala) + 8 L-Arginyl-tRNA(Arg) + 22 L-Asparaginyl-tRNA(Asn) + L-Cysteinyl-tRNA(Cys) + 9 L-Glutaminyl-tRNA(Gln) + 18 Glycyl-tRNA(Gly) + 7 L-Histidyl-tRNA(His) + 18 L-Isoleucyl-tRNA(Ile) + 22 L-Leucyl-tRNA(Leu) + 26 L-Lysine-tRNA (Lys) + 5 L-Methionyl-tRNA (Met) + 15 L-Phenylalanyl-tRNA(Phe) + 14 L-Prolyl-tRNA(Pro) + 16 L-Seryl-tRNA(Ser) + 16 L-Threonyl-tRNA(Thr) + 5 L-Tryptophanyl-tRNA(Trp) + 20 L-Valyl-tRNA(Val) + 18 L-Aspartyl-tRNA(Asp) + 24 L-Glutamyl-tRNA(Glu) → 1166 H+ + 1166 Phosphate + 583 ADP + 583 GDP + 14 tRNA(Tyr) + 13 tRNA(Ala) + 8 tRNA(Arg) + 22 tRNA(Asn) + tRNA(Cys) + 9 tRNA(Gln) + 18 tRNA(Gly) + 7 tRNA(His) + 18 tRNA(Ile) + 22 tRNA(Leu) + 26 tRNA(Lys) + 5 tRNA(Met) + 15 tRNA(Phe) + 14 tRNA(Pro) + 16 tRNA(Ser) + 16 tRNA(Thr) + 5 tRNA(Trp) + 20 tRNA(Val) + 18 tRNA(Asp) + 24 tRNA (Glu) + PAS_chr1-3_0070_peptide  (cytoplasm)

15272. r_PAS_chr1-3_0078_peptide_translation
   2174 H2O + 1087 ATP + 1087 GTP + 11 L-Tyrosyl-tRNA(Tyr) + 38 L-Alanyl-tRNA(Ala) + 29 L-Arginyl-tRNA(Arg) + 18 L-Asparaginyl-tRNA(Asn) + 9 L-Cysteinyl-tRNA(Cys) + 30 L-Glutaminyl-tRNA(Gln) + 38 Glycyl-tRNA(Gly) + 8 L-Histidyl-tRNA(His) + 30 L-Isoleucyl-tRNA(Ile) + 70 L-Leucyl-tRNA(Leu) + 29 L-Lysine-tRNA (Lys) + 5 L-Methionyl-tRNA (Met) + 15 L-Phenylalanyl-tRNA(Phe) + 23 L-Prolyl-tRNA(Pro) + 39 L-Seryl-tRNA(Ser) + 28 L-Threonyl-tRNA(Thr) + 4 L-Tryptophanyl-tRNA(Trp) + 50 L-Valyl-tRNA(Val) + 33 L-Aspartyl-tRNA(Asp) + 36 L-Glutamyl-tRNA(Glu) → 2174 H+ + 2174 Phosphate + 1087 ADP + 1087 GDP + 11 tRNA(Tyr) + 38 tRNA(Ala) + 29 tRNA(Arg) + 18 tRNA(Asn) + 9 tRNA(Cys) + 30 tRNA(Gln) + 38 tRNA(Gly) + 8 tRNA(His) + 30 tRNA(Ile) + 70 tRNA(Leu) + 29 tRNA(Lys) + 5 tRNA(Met) + 15 tRNA(Phe) + 23 tRNA(Pro) + 39 tRNA(Ser) + 28 tRNA(Thr) + 4 tRNA(Trp) + 50 tRNA(Val) + 33 tRNA(Asp) + 36 tRNA (Glu) + PAS_chr1-3_0078_peptide  (cytoplasm)

15273. r_PAS_chr1-3_0081_peptide_translation
   2734 H2O + 1367 ATP + 1367 GTP + 23 L-Tyrosyl-tRNA(Tyr) + 53 L-Alanyl-tRNA(Ala) + 35 L-Arginyl-tRNA(Arg) + 23 L-Asparaginyl-tRNA(Asn) + 8 L-Cysteinyl-tRNA(Cys) + 21 L-Glutaminyl-tRNA(Gln) + 37 Glycyl-tRNA(Gly) + 11 L-Histidyl-tRNA(His) + 50 L-Isoleucyl-tRNA(Ile) + 73 L-Leucyl-tRNA(Leu) + 51 L-Lysine-tRNA (Lys) + 14 L-Methionyl-tRNA (Met) + 32 L-Phenylalanyl-tRNA(Phe) + 33 L-Prolyl-tRNA(Pro) + 52 L-Seryl-tRNA(Ser) + 45 L-Threonyl-tRNA(Thr) + 4 L-Tryptophanyl-tRNA(Trp) + 47 L-Valyl-tRNA(Val) + 23 L-Aspartyl-tRNA(Asp) + 48 L-Glutamyl-tRNA(Glu) → 2734 H+ + 2734 Phosphate + 1367 ADP + 1367 GDP + 23 tRNA(Tyr) + 53 tRNA(Ala) + 35 tRNA(Arg) + 23 tRNA(Asn) + 8 tRNA(Cys) + 21 tRNA(Gln) + 37 tRNA(Gly) + 11 tRNA(His) + 50 tRNA(Ile) + 73 tRNA(Leu) + 51 tRNA(Lys) + 14 tRNA(Met) + 32 tRNA(Phe) + 33 tRNA(Pro) + 52 tRNA(Ser) + 45 tRNA(Thr) + 4 tRNA(Trp) + 47 tRNA(Val) + 23 tRNA(Asp) + 48 tRNA (Glu) + PAS_chr1-3_0081_peptide  (cytoplasm)

15274. r_PAS_chr1-3_0083_peptide_translation
   8830 H2O + 4415 ATP + 4415 GTP + 94 L-Tyrosyl-tRNA(Tyr) + 100 L-Alanyl-tRNA(Ala) + 106 L-Arginyl-tRNA(Arg) + 131 L-Asparaginyl-tRNA(Asn) + 38 L-Cysteinyl-tRNA(Cys) + 86 L-Glutaminyl-tRNA(Gln) + 98 Glycyl-tRNA(Gly) + 44 L-Histidyl-tRNA(His) + 137 L-Isoleucyl-tRNA(Ile) + 233 L-Leucyl-tRNA(Leu) + 176 L-Lysine-tRNA (Lys) + 43 L-Methionyl-tRNA (Met) + 109 L-Phenylalanyl-tRNA(Phe) + 82 L-Prolyl-tRNA(Pro) + 162 L-Seryl-tRNA(Ser) + 117 L-Threonyl-tRNA(Thr) + 28 L-Tryptophanyl-tRNA(Trp) + 122 L-Valyl-tRNA(Val) + 131 L-Aspartyl-tRNA(Asp) + 170 L-Glutamyl-tRNA(Glu) → 8830 H+ + 8830 Phosphate + 4415 ADP + 4415 GDP + 94 tRNA(Tyr) + 100 tRNA(Ala) + 106 tRNA(Arg) + 131 tRNA(Asn) + 38 tRNA(Cys) + 86 tRNA(Gln) + 98 tRNA(Gly) + 44 tRNA(His) + 137 tRNA(Ile) + 233 tRNA(Leu) + 176 tRNA(Lys) + 43 tRNA(Met) + 109 tRNA(Phe) + 82 tRNA(Pro) + 162 tRNA(Ser) + 117 tRNA(Thr) + 28 tRNA(Trp) + 122 tRNA(Val) + 131 tRNA(Asp) + 170 tRNA (Glu) + PAS_chr1-3_0083_peptide  (cytoplasm)

15275. r_PAS_chr1-3_0094_peptide_translation
   1770 H2O + 885 ATP + 885 GTP + 7 L-Tyrosyl-tRNA(Tyr) + 49 L-Alanyl-tRNA(Ala) + 23 L-Arginyl-tRNA(Arg) + 13 L-Asparaginyl-tRNA(Asn) + 11 L-Glutaminyl-tRNA(Gln) + 27 Glycyl-tRNA(Gly) + 2 L-Histidyl-tRNA(His) + 25 L-Isoleucyl-tRNA(Ile) + 33 L-Leucyl-tRNA(Leu) + 38 L-Lysine-tRNA (Lys) + 19 L-Methionyl-tRNA (Met) + 15 L-Phenylalanyl-tRNA(Phe) + 29 L-Prolyl-tRNA(Pro) + 26 L-Seryl-tRNA(Ser) + 32 L-Threonyl-tRNA(Thr) + L-Tryptophanyl-tRNA(Trp) + 32 L-Valyl-tRNA(Val) + 20 L-Aspartyl-tRNA(Asp) + 40 L-Glutamyl-tRNA(Glu) → 1770 H+ + 1770 Phosphate + 885 ADP + 885 GDP + 7 tRNA(Tyr) + 49 tRNA(Ala) + 23 tRNA(Arg) + 13 tRNA(Asn) + 11 tRNA(Gln) + 27 tRNA(Gly) + 2 tRNA(His) + 25 tRNA(Ile) + 33 tRNA(Leu) + 38 tRNA(Lys) + 19 tRNA(Met) + 15 tRNA(Phe) + 29 tRNA(Pro) + 26 tRNA(Ser) + 32 tRNA(Thr) + tRNA(Trp) + 32 tRNA(Val) + 20 tRNA(Asp) + 40 tRNA (Glu) + PAS_chr1-3_0094_peptide  (cytoplasm)

15276. r_PAS_chr1-3_0100_peptide_translation
   7354 H2O + 3677 ATP + 3677 GTP + 70 L-Tyrosyl-tRNA(Tyr) + 105 L-Alanyl-tRNA(Ala) + 80 L-Arginyl-tRNA(Arg) + 95 L-Asparaginyl-tRNA(Asn) + 33 L-Cysteinyl-tRNA(Cys) + 68 L-Glutaminyl-tRNA(Gln) + 74 Glycyl-tRNA(Gly) + 41 L-Histidyl-tRNA(His) + 123 L-Isoleucyl-tRNA(Ile) + 222 L-Leucyl-tRNA(Leu) + 110 L-Lysine-tRNA (Lys) + 30 L-Methionyl-tRNA (Met) + 116 L-Phenylalanyl-tRNA(Phe) + 74 L-Prolyl-tRNA(Pro) + 170 L-Seryl-tRNA(Ser) + 102 L-Threonyl-tRNA(Thr) + 16 L-Tryptophanyl-tRNA(Trp) + 106 L-Valyl-tRNA(Val) + 95 L-Aspartyl-tRNA(Asp) + 108 L-Glutamyl-tRNA(Glu) → 7354 H+ + 7354 Phosphate + 3677 ADP + 3677 GDP + 70 tRNA(Tyr) + 105 tRNA(Ala) + 80 tRNA(Arg) + 95 tRNA(Asn) + 33 tRNA(Cys) + 68 tRNA(Gln) + 74 tRNA(Gly) + 41 tRNA(His) + 123 tRNA(Ile) + 222 tRNA(Leu) + 110 tRNA(Lys) + 30 tRNA(Met) + 116 tRNA(Phe) + 74 tRNA(Pro) + 170 tRNA(Ser) + 102 tRNA(Thr) + 16 tRNA(Trp) + 106 tRNA(Val) + 95 tRNA(Asp) + 108 tRNA (Glu) + PAS_chr1-3_0100_peptide  (cytoplasm)

15277. r_PAS_chr1-3_0104_peptide_translation
   3126 H2O + 1563 ATP + 1563 GTP + 25 L-Tyrosyl-tRNA(Tyr) + 73 L-Alanyl-tRNA(Ala) + 31 L-Arginyl-tRNA(Arg) + 43 L-Asparaginyl-tRNA(Asn) + 9 L-Cysteinyl-tRNA(Cys) + 23 L-Glutaminyl-tRNA(Gln) + 74 Glycyl-tRNA(Gly) + 16 L-Histidyl-tRNA(His) + 49 L-Isoleucyl-tRNA(Ile) + 64 L-Leucyl-tRNA(Leu) + 46 L-Lysine-tRNA (Lys) + 17 L-Methionyl-tRNA (Met) + 25 L-Phenylalanyl-tRNA(Phe) + 42 L-Prolyl-tRNA(Pro) + 43 L-Seryl-tRNA(Ser) + 51 L-Threonyl-tRNA(Thr) + 10 L-Tryptophanyl-tRNA(Trp) + 49 L-Valyl-tRNA(Val) + 49 L-Aspartyl-tRNA(Asp) + 42 L-Glutamyl-tRNA(Glu) → 3126 H+ + 3126 Phosphate + 1563 ADP + 1563 GDP + 25 tRNA(Tyr) + 73 tRNA(Ala) + 31 tRNA(Arg) + 43 tRNA(Asn) + 9 tRNA(Cys) + 23 tRNA(Gln) + 74 tRNA(Gly) + 16 tRNA(His) + 49 tRNA(Ile) + 64 tRNA(Leu) + 46 tRNA(Lys) + 17 tRNA(Met) + 25 tRNA(Phe) + 42 tRNA(Pro) + 43 tRNA(Ser) + 51 tRNA(Thr) + 10 tRNA(Trp) + 49 tRNA(Val) + 49 tRNA(Asp) + 42 tRNA (Glu) + PAS_chr1-3_0104_peptide  (cytoplasm)

15278. r_PAS_chr1-3_0117_peptide_translation
   322 H2O + 161 ATP + 161 GTP + 8 L-Tyrosyl-tRNA(Tyr) + 8 L-Alanyl-tRNA(Ala) + 6 L-Arginyl-tRNA(Arg) + 2 L-Asparaginyl-tRNA(Asn) + L-Glutaminyl-tRNA(Gln) + 4 Glycyl-tRNA(Gly) + 4 L-Histidyl-tRNA(His) + 3 L-Isoleucyl-tRNA(Ile) + 7 L-Leucyl-tRNA(Leu) + 3 L-Lysine-tRNA (Lys) + 4 L-Methionyl-tRNA (Met) + 3 L-Phenylalanyl-tRNA(Phe) + 9 L-Prolyl-tRNA(Pro) + 2 L-Seryl-tRNA(Ser) + 4 L-Threonyl-tRNA(Thr) + L-Tryptophanyl-tRNA(Trp) + 4 L-Valyl-tRNA(Val) + 6 L-Aspartyl-tRNA(Asp) + L-Glutamyl-tRNA(Glu) → 322 H+ + 322 Phosphate + 161 ADP + 161 GDP + 8 tRNA(Tyr) + 8 tRNA(Ala) + 6 tRNA(Arg) + 2 tRNA(Asn) + tRNA(Gln) + 4 tRNA(Gly) + 4 tRNA(His) + 3 tRNA(Ile) + 7 tRNA(Leu) + 3 tRNA(Lys) + 4 tRNA(Met) + 3 tRNA(Phe) + 9 tRNA(Pro) + 2 tRNA(Ser) + 4 tRNA(Thr) + tRNA(Trp) + 4 tRNA(Val) + 6 tRNA(Asp) + tRNA (Glu) + PAS_chr1-3_0117_peptide  (cytoplasm)

15279. r_PAS_chr1-3_0122_peptide_translation
   2018 H2O + 1009 ATP + 1009 GTP + 12 L-Tyrosyl-tRNA(Tyr) + 24 L-Alanyl-tRNA(Ala) + 24 L-Arginyl-tRNA(Arg) + 28 L-Asparaginyl-tRNA(Asn) + 3 L-Cysteinyl-tRNA(Cys) + 20 L-Glutaminyl-tRNA(Gln) + 32 Glycyl-tRNA(Gly) + 16 L-Histidyl-tRNA(His) + 32 L-Isoleucyl-tRNA(Ile) + 53 L-Leucyl-tRNA(Leu) + 35 L-Lysine-tRNA (Lys) + 9 L-Methionyl-tRNA (Met) + 22 L-Phenylalanyl-tRNA(Phe) + 17 L-Prolyl-tRNA(Pro) + 36 L-Seryl-tRNA(Ser) + 32 L-Threonyl-tRNA(Thr) + 3 L-Tryptophanyl-tRNA(Trp) + 43 L-Valyl-tRNA(Val) + 33 L-Aspartyl-tRNA(Asp) + 30 L-Glutamyl-tRNA(Glu) → 2018 H+ + 2018 Phosphate + 1009 ADP + 1009 GDP + 12 tRNA(Tyr) + 24 tRNA(Ala) + 24 tRNA(Arg) + 28 tRNA(Asn) + 3 tRNA(Cys) + 20 tRNA(Gln) + 32 tRNA(Gly) + 16 tRNA(His) + 32 tRNA(Ile) + 53 tRNA(Leu) + 35 tRNA(Lys) + 9 tRNA(Met) + 22 tRNA(Phe) + 17 tRNA(Pro) + 36 tRNA(Ser) + 32 tRNA(Thr) + 3 tRNA(Trp) + 43 tRNA(Val) + 33 tRNA(Asp) + 30 tRNA (Glu) + PAS_chr1-3_0122_peptide  (cytoplasm)

15280. r_PAS_chr1-3_0130_peptide_translation
   1150 H2O + 575 ATP + 575 GTP + 14 L-Tyrosyl-tRNA(Tyr) + 13 L-Alanyl-tRNA(Ala) + 13 L-Arginyl-tRNA(Arg) + 14 L-Asparaginyl-tRNA(Asn) + 5 L-Cysteinyl-tRNA(Cys) + 7 L-Glutaminyl-tRNA(Gln) + 11 Glycyl-tRNA(Gly) + 10 L-Histidyl-tRNA(His) + 19 L-Isoleucyl-tRNA(Ile) + 38 L-Leucyl-tRNA(Leu) + 23 L-Lysine-tRNA (Lys) + 8 L-Methionyl-tRNA (Met) + 11 L-Phenylalanyl-tRNA(Phe) + 11 L-Prolyl-tRNA(Pro) + 18 L-Seryl-tRNA(Ser) + 8 L-Threonyl-tRNA(Thr) + 2 L-Tryptophanyl-tRNA(Trp) + 17 L-Valyl-tRNA(Val) + 26 L-Aspartyl-tRNA(Asp) + 19 L-Glutamyl-tRNA(Glu) → 1150 H+ + 1150 Phosphate + 575 ADP + 575 GDP + 14 tRNA(Tyr) + 13 tRNA(Ala) + 13 tRNA(Arg) + 14 tRNA(Asn) + 5 tRNA(Cys) + 7 tRNA(Gln) + 11 tRNA(Gly) + 10 tRNA(His) + 19 tRNA(Ile) + 38 tRNA(Leu) + 23 tRNA(Lys) + 8 tRNA(Met) + 11 tRNA(Phe) + 11 tRNA(Pro) + 18 tRNA(Ser) + 8 tRNA(Thr) + 2 tRNA(Trp) + 17 tRNA(Val) + 26 tRNA(Asp) + 19 tRNA (Glu) + PAS_chr1-3_0130_peptide  (cytoplasm)

15281. r_PAS_chr1-3_0138_peptide_translation
   1610 H2O + 805 ATP + 805 GTP + 23 L-Tyrosyl-tRNA(Tyr) + 14 L-Alanyl-tRNA(Ala) + 20 L-Arginyl-tRNA(Arg) + 19 L-Asparaginyl-tRNA(Asn) + 7 L-Cysteinyl-tRNA(Cys) + 16 L-Glutaminyl-tRNA(Gln) + 22 Glycyl-tRNA(Gly) + 8 L-Histidyl-tRNA(His) + 21 L-Isoleucyl-tRNA(Ile) + 32 L-Leucyl-tRNA(Leu) + 25 L-Lysine-tRNA (Lys) + 15 L-Methionyl-tRNA (Met) + 28 L-Phenylalanyl-tRNA(Phe) + 13 L-Prolyl-tRNA(Pro) + 36 L-Seryl-tRNA(Ser) + 17 L-Threonyl-tRNA(Thr) + 6 L-Tryptophanyl-tRNA(Trp) + 20 L-Valyl-tRNA(Val) + 32 L-Aspartyl-tRNA(Asp) + 28 L-Glutamyl-tRNA(Glu) → 1610 H+ + 1610 Phosphate + 805 ADP + 805 GDP + 23 tRNA(Tyr) + 14 tRNA(Ala) + 20 tRNA(Arg) + 19 tRNA(Asn) + 7 tRNA(Cys) + 16 tRNA(Gln) + 22 tRNA(Gly) + 8 tRNA(His) + 21 tRNA(Ile) + 32 tRNA(Leu) + 25 tRNA(Lys) + 15 tRNA(Met) + 28 tRNA(Phe) + 13 tRNA(Pro) + 36 tRNA(Ser) + 17 tRNA(Thr) + 6 tRNA(Trp) + 20 tRNA(Val) + 32 tRNA(Asp) + 28 tRNA (Glu) + PAS_chr1-3_0138_peptide  (cytoplasm)

15282. r_PAS_chr1-3_0153_peptide_translation
   2038 H2O + 1019 ATP + 1019 GTP + 22 L-Tyrosyl-tRNA(Tyr) + 26 L-Alanyl-tRNA(Ala) + 20 L-Arginyl-tRNA(Arg) + 22 L-Asparaginyl-tRNA(Asn) + 10 L-Cysteinyl-tRNA(Cys) + 9 L-Glutaminyl-tRNA(Gln) + 47 Glycyl-tRNA(Gly) + 6 L-Histidyl-tRNA(His) + 49 L-Isoleucyl-tRNA(Ile) + 63 L-Leucyl-tRNA(Leu) + 15 L-Lysine-tRNA (Lys) + 14 L-Methionyl-tRNA (Met) + 37 L-Phenylalanyl-tRNA(Phe) + 18 L-Prolyl-tRNA(Pro) + 45 L-Seryl-tRNA(Ser) + 31 L-Threonyl-tRNA(Thr) + 10 L-Tryptophanyl-tRNA(Trp) + 32 L-Valyl-tRNA(Val) + 12 L-Aspartyl-tRNA(Asp) + 21 L-Glutamyl-tRNA(Glu) → 2038 H+ + 2038 Phosphate + 1019 ADP + 1019 GDP + 22 tRNA(Tyr) + 26 tRNA(Ala) + 20 tRNA(Arg) + 22 tRNA(Asn) + 10 tRNA(Cys) + 9 tRNA(Gln) + 47 tRNA(Gly) + 6 tRNA(His) + 49 tRNA(Ile) + 63 tRNA(Leu) + 15 tRNA(Lys) + 14 tRNA(Met) + 37 tRNA(Phe) + 18 tRNA(Pro) + 45 tRNA(Ser) + 31 tRNA(Thr) + 10 tRNA(Trp) + 32 tRNA(Val) + 12 tRNA(Asp) + 21 tRNA (Glu) + PAS_chr1-3_0153_peptide  (cytoplasm)

15283. r_PAS_chr1-3_0156_peptide_translation
   1158 H2O + 579 ATP + 579 GTP + 10 L-Tyrosyl-tRNA(Tyr) + 19 L-Alanyl-tRNA(Ala) + 6 L-Arginyl-tRNA(Arg) + 8 L-Asparaginyl-tRNA(Asn) + 2 L-Cysteinyl-tRNA(Cys) + 9 L-Glutaminyl-tRNA(Gln) + 15 Glycyl-tRNA(Gly) + 2 L-Histidyl-tRNA(His) + 14 L-Isoleucyl-tRNA(Ile) + 34 L-Leucyl-tRNA(Leu) + 26 L-Lysine-tRNA (Lys) + 6 L-Methionyl-tRNA (Met) + 15 L-Phenylalanyl-tRNA(Phe) + 13 L-Prolyl-tRNA(Pro) + 23 L-Seryl-tRNA(Ser) + 28 L-Threonyl-tRNA(Thr) + 2 L-Tryptophanyl-tRNA(Trp) + 23 L-Valyl-tRNA(Val) + 17 L-Aspartyl-tRNA(Asp) + 17 L-Glutamyl-tRNA(Glu) → 1158 H+ + 1158 Phosphate + 579 ADP + 579 GDP + 10 tRNA(Tyr) + 19 tRNA(Ala) + 6 tRNA(Arg) + 8 tRNA(Asn) + 2 tRNA(Cys) + 9 tRNA(Gln) + 15 tRNA(Gly) + 2 tRNA(His) + 14 tRNA(Ile) + 34 tRNA(Leu) + 26 tRNA(Lys) + 6 tRNA(Met) + 15 tRNA(Phe) + 13 tRNA(Pro) + 23 tRNA(Ser) + 28 tRNA(Thr) + 2 tRNA(Trp) + 23 tRNA(Val) + 17 tRNA(Asp) + 17 tRNA (Glu) + PAS_chr1-3_0156_peptide  (cytoplasm)

15284. r_PAS_chr1-3_0185_peptide_translation
   1826 H2O + 913 ATP + 913 GTP + 17 L-Tyrosyl-tRNA(Tyr) + 27 L-Alanyl-tRNA(Ala) + 27 L-Arginyl-tRNA(Arg) + 18 L-Asparaginyl-tRNA(Asn) + 3 L-Cysteinyl-tRNA(Cys) + 25 L-Glutaminyl-tRNA(Gln) + 26 Glycyl-tRNA(Gly) + 20 L-Histidyl-tRNA(His) + 34 L-Isoleucyl-tRNA(Ile) + 41 L-Leucyl-tRNA(Leu) + 43 L-Lysine-tRNA (Lys) + 11 L-Methionyl-tRNA (Met) + 12 L-Phenylalanyl-tRNA(Phe) + 14 L-Prolyl-tRNA(Pro) + 25 L-Seryl-tRNA(Ser) + 23 L-Threonyl-tRNA(Thr) + 8 L-Tryptophanyl-tRNA(Trp) + 17 L-Valyl-tRNA(Val) + 23 L-Aspartyl-tRNA(Asp) + 42 L-Glutamyl-tRNA(Glu) → 1826 H+ + 1826 Phosphate + 913 ADP + 913 GDP + 17 tRNA(Tyr) + 27 tRNA(Ala) + 27 tRNA(Arg) + 18 tRNA(Asn) + 3 tRNA(Cys) + 25 tRNA(Gln) + 26 tRNA(Gly) + 20 tRNA(His) + 34 tRNA(Ile) + 41 tRNA(Leu) + 43 tRNA(Lys) + 11 tRNA(Met) + 12 tRNA(Phe) + 14 tRNA(Pro) + 25 tRNA(Ser) + 23 tRNA(Thr) + 8 tRNA(Trp) + 17 tRNA(Val) + 23 tRNA(Asp) + 42 tRNA (Glu) + PAS_chr1-3_0185_peptide  (cytoplasm)

15285. r_PAS_chr1-3_0187_peptide_translation
   1658 H2O + 829 ATP + 829 GTP + 8 L-Tyrosyl-tRNA(Tyr) + 34 L-Alanyl-tRNA(Ala) + 20 L-Arginyl-tRNA(Arg) + 15 L-Asparaginyl-tRNA(Asn) + 4 L-Cysteinyl-tRNA(Cys) + 6 L-Glutaminyl-tRNA(Gln) + 28 Glycyl-tRNA(Gly) + 10 L-Histidyl-tRNA(His) + 24 L-Isoleucyl-tRNA(Ile) + 50 L-Leucyl-tRNA(Leu) + 20 L-Lysine-tRNA (Lys) + 8 L-Methionyl-tRNA (Met) + 21 L-Phenylalanyl-tRNA(Phe) + 20 L-Prolyl-tRNA(Pro) + 38 L-Seryl-tRNA(Ser) + 31 L-Threonyl-tRNA(Thr) + 6 L-Tryptophanyl-tRNA(Trp) + 23 L-Valyl-tRNA(Val) + 17 L-Aspartyl-tRNA(Asp) + 31 L-Glutamyl-tRNA(Glu) → 1658 H+ + 1658 Phosphate + 829 ADP + 829 GDP + 8 tRNA(Tyr) + 34 tRNA(Ala) + 20 tRNA(Arg) + 15 tRNA(Asn) + 4 tRNA(Cys) + 6 tRNA(Gln) + 28 tRNA(Gly) + 10 tRNA(His) + 24 tRNA(Ile) + 50 tRNA(Leu) + 20 tRNA(Lys) + 8 tRNA(Met) + 21 tRNA(Phe) + 20 tRNA(Pro) + 38 tRNA(Ser) + 31 tRNA(Thr) + 6 tRNA(Trp) + 23 tRNA(Val) + 17 tRNA(Asp) + 31 tRNA (Glu) + PAS_chr1-3_0187_peptide  (cytoplasm)

15286. r_PAS_chr1-3_0190_peptide_translation
   574 H2O + 287 ATP + 287 GTP + 5 L-Tyrosyl-tRNA(Tyr) + 5 L-Alanyl-tRNA(Ala) + 7 L-Arginyl-tRNA(Arg) + 7 L-Asparaginyl-tRNA(Asn) + 3 L-Cysteinyl-tRNA(Cys) + 7 L-Glutaminyl-tRNA(Gln) + 5 Glycyl-tRNA(Gly) + 5 L-Histidyl-tRNA(His) + 8 L-Isoleucyl-tRNA(Ile) + 15 L-Leucyl-tRNA(Leu) + 12 L-Lysine-tRNA (Lys) + 3 L-Methionyl-tRNA (Met) + 9 L-Phenylalanyl-tRNA(Phe) + 6 L-Prolyl-tRNA(Pro) + 12 L-Seryl-tRNA(Ser) + 9 L-Threonyl-tRNA(Thr) + 2 L-Tryptophanyl-tRNA(Trp) + 8 L-Valyl-tRNA(Val) + 9 L-Aspartyl-tRNA(Asp) + 6 L-Glutamyl-tRNA(Glu) → 574 H+ + 574 Phosphate + 287 ADP + 287 GDP + 5 tRNA(Tyr) + 5 tRNA(Ala) + 7 tRNA(Arg) + 7 tRNA(Asn) + 3 tRNA(Cys) + 7 tRNA(Gln) + 5 tRNA(Gly) + 5 tRNA(His) + 8 tRNA(Ile) + 15 tRNA(Leu) + 12 tRNA(Lys) + 3 tRNA(Met) + 9 tRNA(Phe) + 6 tRNA(Pro) + 12 tRNA(Ser) + 9 tRNA(Thr) + 2 tRNA(Trp) + 8 tRNA(Val) + 9 tRNA(Asp) + 6 tRNA (Glu) + PAS_chr1-3_0190_peptide  (cytoplasm)

15287. r_PAS_chr1-3_0191_peptide_translation
   2058 H2O + 1029 ATP + 1029 GTP + 11 L-Tyrosyl-tRNA(Tyr) + 35 L-Alanyl-tRNA(Ala) + 17 L-Arginyl-tRNA(Arg) + 22 L-Asparaginyl-tRNA(Asn) + 4 L-Cysteinyl-tRNA(Cys) + 17 L-Glutaminyl-tRNA(Gln) + 38 Glycyl-tRNA(Gly) + 13 L-Histidyl-tRNA(His) + 39 L-Isoleucyl-tRNA(Ile) + 37 L-Leucyl-tRNA(Leu) + 36 L-Lysine-tRNA (Lys) + 11 L-Methionyl-tRNA (Met) + 27 L-Phenylalanyl-tRNA(Phe) + 24 L-Prolyl-tRNA(Pro) + 21 L-Seryl-tRNA(Ser) + 34 L-Threonyl-tRNA(Thr) + 6 L-Tryptophanyl-tRNA(Trp) + 52 L-Valyl-tRNA(Val) + 29 L-Aspartyl-tRNA(Asp) + 41 L-Glutamyl-tRNA(Glu) → 2058 H+ + 2058 Phosphate + 1029 ADP + 1029 GDP + 11 tRNA(Tyr) + 35 tRNA(Ala) + 17 tRNA(Arg) + 22 tRNA(Asn) + 4 tRNA(Cys) + 17 tRNA(Gln) + 38 tRNA(Gly) + 13 tRNA(His) + 39 tRNA(Ile) + 37 tRNA(Leu) + 36 tRNA(Lys) + 11 tRNA(Met) + 27 tRNA(Phe) + 24 tRNA(Pro) + 21 tRNA(Ser) + 34 tRNA(Thr) + 6 tRNA(Trp) + 52 tRNA(Val) + 29 tRNA(Asp) + 41 tRNA (Glu) + PAS_chr1-3_0191_peptide  (cytoplasm)

15288. r_PAS_chr1-3_0194_peptide_translation
   1706 H2O + 853 ATP + 853 GTP + 18 L-Tyrosyl-tRNA(Tyr) + 42 L-Alanyl-tRNA(Ala) + 21 L-Arginyl-tRNA(Arg) + 19 L-Asparaginyl-tRNA(Asn) + 7 L-Cysteinyl-tRNA(Cys) + 11 L-Glutaminyl-tRNA(Gln) + 27 Glycyl-tRNA(Gly) + 6 L-Histidyl-tRNA(His) + 21 L-Isoleucyl-tRNA(Ile) + 42 L-Leucyl-tRNA(Leu) + 23 L-Lysine-tRNA (Lys) + 14 L-Methionyl-tRNA (Met) + 26 L-Phenylalanyl-tRNA(Phe) + 23 L-Prolyl-tRNA(Pro) + 41 L-Seryl-tRNA(Ser) + 25 L-Threonyl-tRNA(Thr) + 11 L-Tryptophanyl-tRNA(Trp) + 29 L-Valyl-tRNA(Val) + 11 L-Aspartyl-tRNA(Asp) + 9 L-Glutamyl-tRNA(Glu) → 1706 H+ + 1706 Phosphate + 853 ADP + 853 GDP + 18 tRNA(Tyr) + 42 tRNA(Ala) + 21 tRNA(Arg) + 19 tRNA(Asn) + 7 tRNA(Cys) + 11 tRNA(Gln) + 27 tRNA(Gly) + 6 tRNA(His) + 21 tRNA(Ile) + 42 tRNA(Leu) + 23 tRNA(Lys) + 14 tRNA(Met) + 26 tRNA(Phe) + 23 tRNA(Pro) + 41 tRNA(Ser) + 25 tRNA(Thr) + 11 tRNA(Trp) + 29 tRNA(Val) + 11 tRNA(Asp) + 9 tRNA (Glu) + PAS_chr1-3_0194_peptide  (cytoplasm)

15289. r_PAS_chr1-3_0195_peptide_translation
   1346 H2O + 673 ATP + 673 GTP + 5 L-Tyrosyl-tRNA(Tyr) + 19 L-Alanyl-tRNA(Ala) + 12 L-Arginyl-tRNA(Arg) + 29 L-Asparaginyl-tRNA(Asn) + L-Cysteinyl-tRNA(Cys) + 11 L-Glutaminyl-tRNA(Gln) + 10 Glycyl-tRNA(Gly) + 6 L-Histidyl-tRNA(His) + 30 L-Isoleucyl-tRNA(Ile) + 36 L-Leucyl-tRNA(Leu) + 23 L-Lysine-tRNA (Lys) + 7 L-Methionyl-tRNA (Met) + 13 L-Phenylalanyl-tRNA(Phe) + 16 L-Prolyl-tRNA(Pro) + 25 L-Seryl-tRNA(Ser) + 18 L-Threonyl-tRNA(Thr) + 2 L-Tryptophanyl-tRNA(Trp) + 24 L-Valyl-tRNA(Val) + 23 L-Aspartyl-tRNA(Asp) + 26 L-Glutamyl-tRNA(Glu) → 1346 H+ + 1346 Phosphate + 673 ADP + 673 GDP + 5 tRNA(Tyr) + 19 tRNA(Ala) + 12 tRNA(Arg) + 29 tRNA(Asn) + tRNA(Cys) + 11 tRNA(Gln) + 10 tRNA(Gly) + 6 tRNA(His) + 30 tRNA(Ile) + 36 tRNA(Leu) + 23 tRNA(Lys) + 7 tRNA(Met) + 13 tRNA(Phe) + 16 tRNA(Pro) + 25 tRNA(Ser) + 18 tRNA(Thr) + 2 tRNA(Trp) + 24 tRNA(Val) + 23 tRNA(Asp) + 26 tRNA (Glu) + PAS_chr1-3_0195_peptide  (cytoplasm)

15290. r_PAS_chr1-3_0206_peptide_translation
   2286 H2O + 1143 ATP + 1143 GTP + 26 L-Tyrosyl-tRNA(Tyr) + 43 L-Alanyl-tRNA(Ala) + 17 L-Arginyl-tRNA(Arg) + 13 L-Asparaginyl-tRNA(Asn) + 14 L-Cysteinyl-tRNA(Cys) + 13 L-Glutaminyl-tRNA(Gln) + 47 Glycyl-tRNA(Gly) + 7 L-Histidyl-tRNA(His) + 51 L-Isoleucyl-tRNA(Ile) + 64 L-Leucyl-tRNA(Leu) + 16 L-Lysine-tRNA (Lys) + 19 L-Methionyl-tRNA (Met) + 30 L-Phenylalanyl-tRNA(Phe) + 23 L-Prolyl-tRNA(Pro) + 68 L-Seryl-tRNA(Ser) + 41 L-Threonyl-tRNA(Thr) + 8 L-Tryptophanyl-tRNA(Trp) + 33 L-Valyl-tRNA(Val) + 17 L-Aspartyl-tRNA(Asp) + 21 L-Glutamyl-tRNA(Glu) → 2286 H+ + 2286 Phosphate + 1143 ADP + 1143 GDP + 26 tRNA(Tyr) + 43 tRNA(Ala) + 17 tRNA(Arg) + 13 tRNA(Asn) + 14 tRNA(Cys) + 13 tRNA(Gln) + 47 tRNA(Gly) + 7 tRNA(His) + 51 tRNA(Ile) + 64 tRNA(Leu) + 16 tRNA(Lys) + 19 tRNA(Met) + 30 tRNA(Phe) + 23 tRNA(Pro) + 68 tRNA(Ser) + 41 tRNA(Thr) + 8 tRNA(Trp) + 33 tRNA(Val) + 17 tRNA(Asp) + 21 tRNA (Glu) + PAS_chr1-3_0206_peptide  (cytoplasm)

15291. r_PAS_chr1-3_0210_peptide_translation
   566 H2O + 283 ATP + 283 GTP + 9 L-Tyrosyl-tRNA(Tyr) + 5 L-Alanyl-tRNA(Ala) + 9 L-Arginyl-tRNA(Arg) + 7 L-Asparaginyl-tRNA(Asn) + L-Cysteinyl-tRNA(Cys) + 5 L-Glutaminyl-tRNA(Gln) + 9 Glycyl-tRNA(Gly) + 3 L-Histidyl-tRNA(His) + 3 L-Isoleucyl-tRNA(Ile) + 7 L-Leucyl-tRNA(Leu) + 12 L-Lysine-tRNA (Lys) + 4 L-Methionyl-tRNA (Met) + 6 L-Phenylalanyl-tRNA(Phe) + 11 L-Prolyl-tRNA(Pro) + 8 L-Seryl-tRNA(Ser) + 10 L-Threonyl-tRNA(Thr) + 5 L-Tryptophanyl-tRNA(Trp) + 11 L-Valyl-tRNA(Val) + 8 L-Aspartyl-tRNA(Asp) + 8 L-Glutamyl-tRNA(Glu) → 566 H+ + 566 Phosphate + 283 ADP + 283 GDP + 9 tRNA(Tyr) + 5 tRNA(Ala) + 9 tRNA(Arg) + 7 tRNA(Asn) + tRNA(Cys) + 5 tRNA(Gln) + 9 tRNA(Gly) + 3 tRNA(His) + 3 tRNA(Ile) + 7 tRNA(Leu) + 12 tRNA(Lys) + 4 tRNA(Met) + 6 tRNA(Phe) + 11 tRNA(Pro) + 8 tRNA(Ser) + 10 tRNA(Thr) + 5 tRNA(Trp) + 11 tRNA(Val) + 8 tRNA(Asp) + 8 tRNA (Glu) + PAS_chr1-3_0210_peptide  (cytoplasm)

15292. r_PAS_chr1-3_0211_peptide_translation
   1506 H2O + 753 ATP + 753 GTP + 8 L-Tyrosyl-tRNA(Tyr) + 28 L-Alanyl-tRNA(Ala) + 16 L-Arginyl-tRNA(Arg) + 16 L-Asparaginyl-tRNA(Asn) + 5 L-Cysteinyl-tRNA(Cys) + 9 L-Glutaminyl-tRNA(Gln) + 31 Glycyl-tRNA(Gly) + 6 L-Histidyl-tRNA(His) + 27 L-Isoleucyl-tRNA(Ile) + 31 L-Leucyl-tRNA(Leu) + 26 L-Lysine-tRNA (Lys) + 18 L-Methionyl-tRNA (Met) + 14 L-Phenylalanyl-tRNA(Phe) + 13 L-Prolyl-tRNA(Pro) + 28 L-Seryl-tRNA(Ser) + 13 L-Threonyl-tRNA(Thr) + 6 L-Tryptophanyl-tRNA(Trp) + 25 L-Valyl-tRNA(Val) + 30 L-Aspartyl-tRNA(Asp) + 26 L-Glutamyl-tRNA(Glu) → 1506 H+ + 1506 Phosphate + 753 ADP + 753 GDP + 8 tRNA(Tyr) + 28 tRNA(Ala) + 16 tRNA(Arg) + 16 tRNA(Asn) + 5 tRNA(Cys) + 9 tRNA(Gln) + 31 tRNA(Gly) + 6 tRNA(His) + 27 tRNA(Ile) + 31 tRNA(Leu) + 26 tRNA(Lys) + 18 tRNA(Met) + 14 tRNA(Phe) + 13 tRNA(Pro) + 28 tRNA(Ser) + 13 tRNA(Thr) + 6 tRNA(Trp) + 25 tRNA(Val) + 30 tRNA(Asp) + 26 tRNA (Glu) + PAS_chr1-3_0211_peptide  (cytoplasm)

15293. r_PAS_chr1-3_0212_peptide_translation
   1962 H2O + 981 ATP + 981 GTP + 19 L-Tyrosyl-tRNA(Tyr) + 28 L-Alanyl-tRNA(Ala) + 21 L-Arginyl-tRNA(Arg) + 18 L-Asparaginyl-tRNA(Asn) + 6 L-Cysteinyl-tRNA(Cys) + 21 L-Glutaminyl-tRNA(Gln) + 22 Glycyl-tRNA(Gly) + 17 L-Histidyl-tRNA(His) + 31 L-Isoleucyl-tRNA(Ile) + 47 L-Leucyl-tRNA(Leu) + 28 L-Lysine-tRNA (Lys) + 14 L-Methionyl-tRNA (Met) + 23 L-Phenylalanyl-tRNA(Phe) + 27 L-Prolyl-tRNA(Pro) + 29 L-Seryl-tRNA(Ser) + 36 L-Threonyl-tRNA(Thr) + 9 L-Tryptophanyl-tRNA(Trp) + 41 L-Valyl-tRNA(Val) + 28 L-Aspartyl-tRNA(Asp) + 25 L-Glutamyl-tRNA(Glu) → 1962 H+ + 1962 Phosphate + 981 ADP + 981 GDP + 19 tRNA(Tyr) + 28 tRNA(Ala) + 21 tRNA(Arg) + 18 tRNA(Asn) + 6 tRNA(Cys) + 21 tRNA(Gln) + 22 tRNA(Gly) + 17 tRNA(His) + 31 tRNA(Ile) + 47 tRNA(Leu) + 28 tRNA(Lys) + 14 tRNA(Met) + 23 tRNA(Phe) + 27 tRNA(Pro) + 29 tRNA(Ser) + 36 tRNA(Thr) + 9 tRNA(Trp) + 41 tRNA(Val) + 28 tRNA(Asp) + 25 tRNA (Glu) + PAS_chr1-3_0212_peptide  (cytoplasm)

15294. r_PAS_chr1-3_0218_peptide_translation
   1466 H2O + 733 ATP + 733 GTP + 17 L-Tyrosyl-tRNA(Tyr) + 19 L-Alanyl-tRNA(Ala) + 17 L-Arginyl-tRNA(Arg) + 17 L-Asparaginyl-tRNA(Asn) + 4 L-Cysteinyl-tRNA(Cys) + 9 L-Glutaminyl-tRNA(Gln) + 15 Glycyl-tRNA(Gly) + 9 L-Histidyl-tRNA(His) + 39 L-Isoleucyl-tRNA(Ile) + 34 L-Leucyl-tRNA(Leu) + 26 L-Lysine-tRNA (Lys) + 10 L-Methionyl-tRNA (Met) + 19 L-Phenylalanyl-tRNA(Phe) + 18 L-Prolyl-tRNA(Pro) + 29 L-Seryl-tRNA(Ser) + 15 L-Threonyl-tRNA(Thr) + 8 L-Tryptophanyl-tRNA(Trp) + 18 L-Valyl-tRNA(Val) + 28 L-Aspartyl-tRNA(Asp) + 15 L-Glutamyl-tRNA(Glu) → 1466 H+ + 1466 Phosphate + 733 ADP + 733 GDP + 17 tRNA(Tyr) + 19 tRNA(Ala) + 17 tRNA(Arg) + 17 tRNA(Asn) + 4 tRNA(Cys) + 9 tRNA(Gln) + 15 tRNA(Gly) + 9 tRNA(His) + 39 tRNA(Ile) + 34 tRNA(Leu) + 26 tRNA(Lys) + 10 tRNA(Met) + 19 tRNA(Phe) + 18 tRNA(Pro) + 29 tRNA(Ser) + 15 tRNA(Thr) + 8 tRNA(Trp) + 18 tRNA(Val) + 28 tRNA(Asp) + 15 tRNA (Glu) + PAS_chr1-3_0218_peptide  (cytoplasm)

15295. r_PAS_chr1-3_0220_peptide_translation
   1562 H2O + 781 ATP + 781 GTP + 22 L-Tyrosyl-tRNA(Tyr) + 22 L-Alanyl-tRNA(Ala) + 14 L-Arginyl-tRNA(Arg) + 25 L-Asparaginyl-tRNA(Asn) + 8 L-Cysteinyl-tRNA(Cys) + 11 L-Glutaminyl-tRNA(Gln) + 19 Glycyl-tRNA(Gly) + 9 L-Histidyl-tRNA(His) + 26 L-Isoleucyl-tRNA(Ile) + 40 L-Leucyl-tRNA(Leu) + 32 L-Lysine-tRNA (Lys) + 10 L-Methionyl-tRNA (Met) + 11 L-Phenylalanyl-tRNA(Phe) + 20 L-Prolyl-tRNA(Pro) + 29 L-Seryl-tRNA(Ser) + 21 L-Threonyl-tRNA(Thr) + L-Tryptophanyl-tRNA(Trp) + 26 L-Valyl-tRNA(Val) + 21 L-Aspartyl-tRNA(Asp) + 23 L-Glutamyl-tRNA(Glu) → 1562 H+ + 1562 Phosphate + 781 ADP + 781 GDP + 22 tRNA(Tyr) + 22 tRNA(Ala) + 14 tRNA(Arg) + 25 tRNA(Asn) + 8 tRNA(Cys) + 11 tRNA(Gln) + 19 tRNA(Gly) + 9 tRNA(His) + 26 tRNA(Ile) + 40 tRNA(Leu) + 32 tRNA(Lys) + 10 tRNA(Met) + 11 tRNA(Phe) + 20 tRNA(Pro) + 29 tRNA(Ser) + 21 tRNA(Thr) + tRNA(Trp) + 26 tRNA(Val) + 21 tRNA(Asp) + 23 tRNA (Glu) + PAS_chr1-3_0220_peptide  (cytoplasm)

15296. r_PAS_chr1-3_0225_peptide_translation
   6930 H2O + 3465 ATP + 3465 GTP + 87 L-Tyrosyl-tRNA(Tyr) + 81 L-Alanyl-tRNA(Ala) + 85 L-Arginyl-tRNA(Arg) + 80 L-Asparaginyl-tRNA(Asn) + 29 L-Cysteinyl-tRNA(Cys) + 65 L-Glutaminyl-tRNA(Gln) + 85 Glycyl-tRNA(Gly) + 39 L-Histidyl-tRNA(His) + 150 L-Isoleucyl-tRNA(Ile) + 203 L-Leucyl-tRNA(Leu) + 77 L-Lysine-tRNA (Lys) + 32 L-Methionyl-tRNA (Met) + 126 L-Phenylalanyl-tRNA(Phe) + 70 L-Prolyl-tRNA(Pro) + 134 L-Seryl-tRNA(Ser) + 94 L-Threonyl-tRNA(Thr) + 36 L-Tryptophanyl-tRNA(Trp) + 104 L-Valyl-tRNA(Val) + 68 L-Aspartyl-tRNA(Asp) + 87 L-Glutamyl-tRNA(Glu) → 6930 H+ + 6930 Phosphate + 3465 ADP + 3465 GDP + 87 tRNA(Tyr) + 81 tRNA(Ala) + 85 tRNA(Arg) + 80 tRNA(Asn) + 29 tRNA(Cys) + 65 tRNA(Gln) + 85 tRNA(Gly) + 39 tRNA(His) + 150 tRNA(Ile) + 203 tRNA(Leu) + 77 tRNA(Lys) + 32 tRNA(Met) + 126 tRNA(Phe) + 70 tRNA(Pro) + 134 tRNA(Ser) + 94 tRNA(Thr) + 36 tRNA(Trp) + 104 tRNA(Val) + 68 tRNA(Asp) + 87 tRNA (Glu) + PAS_chr1-3_0225_peptide  (cytoplasm)

15297. r_PAS_chr1-3_0226_peptide_translation
   2158 H2O + 1079 ATP + 1079 GTP + 27 L-Tyrosyl-tRNA(Tyr) + 47 L-Alanyl-tRNA(Ala) + 7 L-Arginyl-tRNA(Arg) + 26 L-Asparaginyl-tRNA(Asn) + 16 L-Cysteinyl-tRNA(Cys) + 13 L-Glutaminyl-tRNA(Gln) + 43 Glycyl-tRNA(Gly) + L-Histidyl-tRNA(His) + 25 L-Isoleucyl-tRNA(Ile) + 34 L-Leucyl-tRNA(Leu) + 21 L-Lysine-tRNA (Lys) + 14 L-Methionyl-tRNA (Met) + 23 L-Phenylalanyl-tRNA(Phe) + 14 L-Prolyl-tRNA(Pro) + 77 L-Seryl-tRNA(Ser) + 38 L-Threonyl-tRNA(Thr) + 5 L-Tryptophanyl-tRNA(Trp) + 35 L-Valyl-tRNA(Val) + 45 L-Aspartyl-tRNA(Asp) + 28 L-Glutamyl-tRNA(Glu) → 2158 H+ + 2158 Phosphate + 1079 ADP + 1079 GDP + 27 tRNA(Tyr) + 47 tRNA(Ala) + 7 tRNA(Arg) + 26 tRNA(Asn) + 16 tRNA(Cys) + 13 tRNA(Gln) + 43 tRNA(Gly) + tRNA(His) + 25 tRNA(Ile) + 34 tRNA(Leu) + 21 tRNA(Lys) + 14 tRNA(Met) + 23 tRNA(Phe) + 14 tRNA(Pro) + 77 tRNA(Ser) + 38 tRNA(Thr) + 5 tRNA(Trp) + 35 tRNA(Val) + 45 tRNA(Asp) + 28 tRNA (Glu) + PAS_chr1-3_0226_peptide  (cytoplasm)

15298. r_PAS_chr1-3_0235_peptide_translation
   1526 H2O + 763 ATP + 763 GTP + 22 L-Tyrosyl-tRNA(Tyr) + 13 L-Alanyl-tRNA(Ala) + 21 L-Arginyl-tRNA(Arg) + 24 L-Asparaginyl-tRNA(Asn) + 5 L-Cysteinyl-tRNA(Cys) + 11 L-Glutaminyl-tRNA(Gln) + 15 Glycyl-tRNA(Gly) + 9 L-Histidyl-tRNA(His) + 25 L-Isoleucyl-tRNA(Ile) + 41 L-Leucyl-tRNA(Leu) + 19 L-Lysine-tRNA (Lys) + 6 L-Methionyl-tRNA (Met) + 20 L-Phenylalanyl-tRNA(Phe) + 15 L-Prolyl-tRNA(Pro) + 33 L-Seryl-tRNA(Ser) + 28 L-Threonyl-tRNA(Thr) + L-Tryptophanyl-tRNA(Trp) + 28 L-Valyl-tRNA(Val) + 22 L-Aspartyl-tRNA(Asp) + 23 L-Glutamyl-tRNA(Glu) → 1526 H+ + 1526 Phosphate + 763 ADP + 763 GDP + 22 tRNA(Tyr) + 13 tRNA(Ala) + 21 tRNA(Arg) + 24 tRNA(Asn) + 5 tRNA(Cys) + 11 tRNA(Gln) + 15 tRNA(Gly) + 9 tRNA(His) + 25 tRNA(Ile) + 41 tRNA(Leu) + 19 tRNA(Lys) + 6 tRNA(Met) + 20 tRNA(Phe) + 15 tRNA(Pro) + 33 tRNA(Ser) + 28 tRNA(Thr) + tRNA(Trp) + 28 tRNA(Val) + 22 tRNA(Asp) + 23 tRNA (Glu) + PAS_chr1-3_0235_peptide  (cytoplasm)

15299. r_PAS_chr1-3_0238_peptide_translation
   1970 H2O + 985 ATP + 985 GTP + 30 L-Tyrosyl-tRNA(Tyr) + 14 L-Alanyl-tRNA(Ala) + 19 L-Arginyl-tRNA(Arg) + 36 L-Asparaginyl-tRNA(Asn) + 5 L-Cysteinyl-tRNA(Cys) + 19 L-Glutaminyl-tRNA(Gln) + 19 Glycyl-tRNA(Gly) + 12 L-Histidyl-tRNA(His) + 24 L-Isoleucyl-tRNA(Ile) + 62 L-Leucyl-tRNA(Leu) + 40 L-Lysine-tRNA (Lys) + 9 L-Methionyl-tRNA (Met) + 22 L-Phenylalanyl-tRNA(Phe) + 23 L-Prolyl-tRNA(Pro) + 41 L-Seryl-tRNA(Ser) + 37 L-Threonyl-tRNA(Thr) + 7 L-Tryptophanyl-tRNA(Trp) + 25 L-Valyl-tRNA(Val) + 30 L-Aspartyl-tRNA(Asp) + 18 L-Glutamyl-tRNA(Glu) → 1970 H+ + 1970 Phosphate + 985 ADP + 985 GDP + 30 tRNA(Tyr) + 14 tRNA(Ala) + 19 tRNA(Arg) + 36 tRNA(Asn) + 5 tRNA(Cys) + 19 tRNA(Gln) + 19 tRNA(Gly) + 12 tRNA(His) + 24 tRNA(Ile) + 62 tRNA(Leu) + 40 tRNA(Lys) + 9 tRNA(Met) + 22 tRNA(Phe) + 23 tRNA(Pro) + 41 tRNA(Ser) + 37 tRNA(Thr) + 7 tRNA(Trp) + 25 tRNA(Val) + 30 tRNA(Asp) + 18 tRNA (Glu) + PAS_chr1-3_0238_peptide  (cytoplasm)

15300. r_PAS_chr1-3_0239_peptide_translation
   2194 H2O + 1097 ATP + 1097 GTP + 27 L-Tyrosyl-tRNA(Tyr) + 22 L-Alanyl-tRNA(Ala) + 30 L-Arginyl-tRNA(Arg) + 22 L-Asparaginyl-tRNA(Asn) + 11 L-Cysteinyl-tRNA(Cys) + 14 L-Glutaminyl-tRNA(Gln) + 39 Glycyl-tRNA(Gly) + 20 L-Histidyl-tRNA(His) + 39 L-Isoleucyl-tRNA(Ile) + 44 L-Leucyl-tRNA(Leu) + 44 L-Lysine-tRNA (Lys) + 15 L-Methionyl-tRNA (Met) + 17 L-Phenylalanyl-tRNA(Phe) + 24 L-Prolyl-tRNA(Pro) + 32 L-Seryl-tRNA(Ser) + 32 L-Threonyl-tRNA(Thr) + 6 L-Tryptophanyl-tRNA(Trp) + 35 L-Valyl-tRNA(Val) + 29 L-Aspartyl-tRNA(Asp) + 46 L-Glutamyl-tRNA(Glu) → 2194 H+ + 2194 Phosphate + 1097 ADP + 1097 GDP + 27 tRNA(Tyr) + 22 tRNA(Ala) + 30 tRNA(Arg) + 22 tRNA(Asn) + 11 tRNA(Cys) + 14 tRNA(Gln) + 39 tRNA(Gly) + 20 tRNA(His) + 39 tRNA(Ile) + 44 tRNA(Leu) + 44 tRNA(Lys) + 15 tRNA(Met) + 17 tRNA(Phe) + 24 tRNA(Pro) + 32 tRNA(Ser) + 32 tRNA(Thr) + 6 tRNA(Trp) + 35 tRNA(Val) + 29 tRNA(Asp) + 46 tRNA (Glu) + PAS_chr1-3_0239_peptide  (cytoplasm)

15301. r_PAS_chr1-3_0240_peptide_translation
   1062 H2O + 531 ATP + 531 GTP + 19 L-Tyrosyl-tRNA(Tyr) + 7 L-Alanyl-tRNA(Ala) + 11 L-Arginyl-tRNA(Arg) + 17 L-Asparaginyl-tRNA(Asn) + 5 L-Cysteinyl-tRNA(Cys) + 14 L-Glutaminyl-tRNA(Gln) + 9 Glycyl-tRNA(Gly) + 7 L-Histidyl-tRNA(His) + 19 L-Isoleucyl-tRNA(Ile) + 34 L-Leucyl-tRNA(Leu) + 19 L-Lysine-tRNA (Lys) + 7 L-Methionyl-tRNA (Met) + 8 L-Phenylalanyl-tRNA(Phe) + 10 L-Prolyl-tRNA(Pro) + 20 L-Seryl-tRNA(Ser) + 11 L-Threonyl-tRNA(Thr) + 3 L-Tryptophanyl-tRNA(Trp) + 9 L-Valyl-tRNA(Val) + 21 L-Aspartyl-tRNA(Asp) + 15 L-Glutamyl-tRNA(Glu) → 1062 H+ + 1062 Phosphate + 531 ADP + 531 GDP + 19 tRNA(Tyr) + 7 tRNA(Ala) + 11 tRNA(Arg) + 17 tRNA(Asn) + 5 tRNA(Cys) + 14 tRNA(Gln) + 9 tRNA(Gly) + 7 tRNA(His) + 19 tRNA(Ile) + 34 tRNA(Leu) + 19 tRNA(Lys) + 7 tRNA(Met) + 8 tRNA(Phe) + 10 tRNA(Pro) + 20 tRNA(Ser) + 11 tRNA(Thr) + 3 tRNA(Trp) + 9 tRNA(Val) + 21 tRNA(Asp) + 15 tRNA (Glu) + PAS_chr1-3_0240_peptide  (cytoplasm)

15302. r_PAS_chr1-3_0244_peptide_translation
   1950 H2O + 975 ATP + 975 GTP + 18 L-Tyrosyl-tRNA(Tyr) + 31 L-Alanyl-tRNA(Ala) + 30 L-Arginyl-tRNA(Arg) + 16 L-Asparaginyl-tRNA(Asn) + 5 L-Cysteinyl-tRNA(Cys) + 13 L-Glutaminyl-tRNA(Gln) + 38 Glycyl-tRNA(Gly) + 4 L-Histidyl-tRNA(His) + 31 L-Isoleucyl-tRNA(Ile) + 43 L-Leucyl-tRNA(Leu) + 40 L-Lysine-tRNA (Lys) + 14 L-Methionyl-tRNA (Met) + 20 L-Phenylalanyl-tRNA(Phe) + 12 L-Prolyl-tRNA(Pro) + 33 L-Seryl-tRNA(Ser) + 21 L-Threonyl-tRNA(Thr) + 3 L-Tryptophanyl-tRNA(Trp) + 43 L-Valyl-tRNA(Val) + 38 L-Aspartyl-tRNA(Asp) + 34 L-Glutamyl-tRNA(Glu) → 1950 H+ + 1950 Phosphate + 975 ADP + 975 GDP + 18 tRNA(Tyr) + 31 tRNA(Ala) + 30 tRNA(Arg) + 16 tRNA(Asn) + 5 tRNA(Cys) + 13 tRNA(Gln) + 38 tRNA(Gly) + 4 tRNA(His) + 31 tRNA(Ile) + 43 tRNA(Leu) + 40 tRNA(Lys) + 14 tRNA(Met) + 20 tRNA(Phe) + 12 tRNA(Pro) + 33 tRNA(Ser) + 21 tRNA(Thr) + 3 tRNA(Trp) + 43 tRNA(Val) + 38 tRNA(Asp) + 34 tRNA (Glu) + PAS_chr1-3_0244_peptide  (cytoplasm)

15303. r_PAS_chr1-3_0248_peptide_translation
   1006 H2O + 503 ATP + 503 GTP + 6 L-Tyrosyl-tRNA(Tyr) + 15 L-Alanyl-tRNA(Ala) + 7 L-Arginyl-tRNA(Arg) + 5 L-Asparaginyl-tRNA(Asn) + 2 L-Cysteinyl-tRNA(Cys) + 11 L-Glutaminyl-tRNA(Gln) + 19 Glycyl-tRNA(Gly) + 2 L-Histidyl-tRNA(His) + 24 L-Isoleucyl-tRNA(Ile) + 30 L-Leucyl-tRNA(Leu) + 18 L-Lysine-tRNA (Lys) + 2 L-Methionyl-tRNA (Met) + 14 L-Phenylalanyl-tRNA(Phe) + 10 L-Prolyl-tRNA(Pro) + 28 L-Seryl-tRNA(Ser) + 14 L-Threonyl-tRNA(Thr) + 2 L-Tryptophanyl-tRNA(Trp) + 20 L-Valyl-tRNA(Val) + 8 L-Aspartyl-tRNA(Asp) + 14 L-Glutamyl-tRNA(Glu) → 1006 H+ + 1006 Phosphate + 503 ADP + 503 GDP + 6 tRNA(Tyr) + 15 tRNA(Ala) + 7 tRNA(Arg) + 5 tRNA(Asn) + 2 tRNA(Cys) + 11 tRNA(Gln) + 19 tRNA(Gly) + 2 tRNA(His) + 24 tRNA(Ile) + 30 tRNA(Leu) + 18 tRNA(Lys) + 2 tRNA(Met) + 14 tRNA(Phe) + 10 tRNA(Pro) + 28 tRNA(Ser) + 14 tRNA(Thr) + 2 tRNA(Trp) + 20 tRNA(Val) + 8 tRNA(Asp) + 14 tRNA (Glu) + PAS_chr1-3_0248_peptide  (cytoplasm)

15304. r_PAS_chr1-3_0250_peptide_translation
   1426 H2O + 713 ATP + 713 GTP + 17 L-Tyrosyl-tRNA(Tyr) + 30 L-Alanyl-tRNA(Ala) + 28 L-Arginyl-tRNA(Arg) + 10 L-Asparaginyl-tRNA(Asn) + L-Cysteinyl-tRNA(Cys) + 15 L-Glutaminyl-tRNA(Gln) + 30 Glycyl-tRNA(Gly) + 7 L-Histidyl-tRNA(His) + 22 L-Isoleucyl-tRNA(Ile) + 35 L-Leucyl-tRNA(Leu) + 17 L-Lysine-tRNA (Lys) + 7 L-Methionyl-tRNA (Met) + 26 L-Phenylalanyl-tRNA(Phe) + 15 L-Prolyl-tRNA(Pro) + 22 L-Seryl-tRNA(Ser) + 17 L-Threonyl-tRNA(Thr) + L-Tryptophanyl-tRNA(Trp) + 29 L-Valyl-tRNA(Val) + 11 L-Aspartyl-tRNA(Asp) + 16 L-Glutamyl-tRNA(Glu) → 1426 H+ + 1426 Phosphate + 713 ADP + 713 GDP + 17 tRNA(Tyr) + 30 tRNA(Ala) + 28 tRNA(Arg) + 10 tRNA(Asn) + tRNA(Cys) + 15 tRNA(Gln) + 30 tRNA(Gly) + 7 tRNA(His) + 22 tRNA(Ile) + 35 tRNA(Leu) + 17 tRNA(Lys) + 7 tRNA(Met) + 26 tRNA(Phe) + 15 tRNA(Pro) + 22 tRNA(Ser) + 17 tRNA(Thr) + tRNA(Trp) + 29 tRNA(Val) + 11 tRNA(Asp) + 16 tRNA (Glu) + PAS_chr1-3_0250_peptide  (cytoplasm)

15305. r_PAS_chr1-3_0251_peptide_translation
   1622 H2O + 811 ATP + 811 GTP + 20 L-Tyrosyl-tRNA(Tyr) + 24 L-Alanyl-tRNA(Ala) + 22 L-Arginyl-tRNA(Arg) + 15 L-Asparaginyl-tRNA(Asn) + 2 L-Cysteinyl-tRNA(Cys) + 14 L-Glutaminyl-tRNA(Gln) + 28 Glycyl-tRNA(Gly) + 14 L-Histidyl-tRNA(His) + 23 L-Isoleucyl-tRNA(Ile) + 42 L-Leucyl-tRNA(Leu) + 18 L-Lysine-tRNA (Lys) + 9 L-Methionyl-tRNA (Met) + 19 L-Phenylalanyl-tRNA(Phe) + 28 L-Prolyl-tRNA(Pro) + 29 L-Seryl-tRNA(Ser) + 18 L-Threonyl-tRNA(Thr) + 11 L-Tryptophanyl-tRNA(Trp) + 19 L-Valyl-tRNA(Val) + 27 L-Aspartyl-tRNA(Asp) + 23 L-Glutamyl-tRNA(Glu) → 1622 H+ + 1622 Phosphate + 811 ADP + 811 GDP + 20 tRNA(Tyr) + 24 tRNA(Ala) + 22 tRNA(Arg) + 15 tRNA(Asn) + 2 tRNA(Cys) + 14 tRNA(Gln) + 28 tRNA(Gly) + 14 tRNA(His) + 23 tRNA(Ile) + 42 tRNA(Leu) + 18 tRNA(Lys) + 9 tRNA(Met) + 19 tRNA(Phe) + 28 tRNA(Pro) + 29 tRNA(Ser) + 18 tRNA(Thr) + 11 tRNA(Trp) + 19 tRNA(Val) + 27 tRNA(Asp) + 23 tRNA (Glu) + PAS_chr1-3_0251_peptide  (cytoplasm)

15306. r_PAS_chr1-3_0269_peptide_translation
   1898 H2O + 949 ATP + 949 GTP + 21 L-Tyrosyl-tRNA(Tyr) + 31 L-Alanyl-tRNA(Ala) + 25 L-Arginyl-tRNA(Arg) + 29 L-Asparaginyl-tRNA(Asn) + 4 L-Cysteinyl-tRNA(Cys) + 19 L-Glutaminyl-tRNA(Gln) + 31 Glycyl-tRNA(Gly) + 11 L-Histidyl-tRNA(His) + 31 L-Isoleucyl-tRNA(Ile) + 47 L-Leucyl-tRNA(Leu) + 36 L-Lysine-tRNA (Lys) + 17 L-Methionyl-tRNA (Met) + 10 L-Phenylalanyl-tRNA(Phe) + 19 L-Prolyl-tRNA(Pro) + 24 L-Seryl-tRNA(Ser) + 26 L-Threonyl-tRNA(Thr) + 2 L-Tryptophanyl-tRNA(Trp) + 39 L-Valyl-tRNA(Val) + 26 L-Aspartyl-tRNA(Asp) + 26 L-Glutamyl-tRNA(Glu) → 1898 H+ + 1898 Phosphate + 949 ADP + 949 GDP + 21 tRNA(Tyr) + 31 tRNA(Ala) + 25 tRNA(Arg) + 29 tRNA(Asn) + 4 tRNA(Cys) + 19 tRNA(Gln) + 31 tRNA(Gly) + 11 tRNA(His) + 31 tRNA(Ile) + 47 tRNA(Leu) + 36 tRNA(Lys) + 17 tRNA(Met) + 10 tRNA(Phe) + 19 tRNA(Pro) + 24 tRNA(Ser) + 26 tRNA(Thr) + 2 tRNA(Trp) + 39 tRNA(Val) + 26 tRNA(Asp) + 26 tRNA (Glu) + PAS_chr1-3_0269_peptide  (cytoplasm)

15307. r_PAS_chr1-3_0271_peptide_translation
   1758 H2O + 879 ATP + 879 GTP + 16 L-Tyrosyl-tRNA(Tyr) + 21 L-Alanyl-tRNA(Ala) + 27 L-Arginyl-tRNA(Arg) + 22 L-Asparaginyl-tRNA(Asn) + 8 L-Cysteinyl-tRNA(Cys) + 21 L-Glutaminyl-tRNA(Gln) + 26 Glycyl-tRNA(Gly) + 13 L-Histidyl-tRNA(His) + 30 L-Isoleucyl-tRNA(Ile) + 45 L-Leucyl-tRNA(Leu) + 32 L-Lysine-tRNA (Lys) + 14 L-Methionyl-tRNA (Met) + 18 L-Phenylalanyl-tRNA(Phe) + 25 L-Prolyl-tRNA(Pro) + 26 L-Seryl-tRNA(Ser) + 15 L-Threonyl-tRNA(Thr) + 4 L-Tryptophanyl-tRNA(Trp) + 24 L-Valyl-tRNA(Val) + 25 L-Aspartyl-tRNA(Asp) + 27 L-Glutamyl-tRNA(Glu) → 1758 H+ + 1758 Phosphate + 879 ADP + 879 GDP + 16 tRNA(Tyr) + 21 tRNA(Ala) + 27 tRNA(Arg) + 22 tRNA(Asn) + 8 tRNA(Cys) + 21 tRNA(Gln) + 26 tRNA(Gly) + 13 tRNA(His) + 30 tRNA(Ile) + 45 tRNA(Leu) + 32 tRNA(Lys) + 14 tRNA(Met) + 18 tRNA(Phe) + 25 tRNA(Pro) + 26 tRNA(Ser) + 15 tRNA(Thr) + 4 tRNA(Trp) + 24 tRNA(Val) + 25 tRNA(Asp) + 27 tRNA (Glu) + PAS_chr1-3_0271_peptide  (cytoplasm)